# Carbon metabolism - Pyruvatibacter mobilis
KEGG pathway pmob01200
Organism: Pyruvatibacter mobilis (Prokaryotes > Bacteria > Alphaproteobacteria > Pyruvatibacter)
The steps and any description are KEGG's general ones. This genome's genes are matched to them by orthology.
Class: Pathway map

Carbon metabolism is the most basic aspect of life. This map presents an overall view of central carbon metabolism, where the number of carbons is shown for each compound denoted by a circle, excluding a cofactor (CoA, CoM, THF, or THMPT) that is replaced by an asterisk. The map contains carbon utilization pathways of glycolysis (map00010), pentose phosphate pathway (map00030), and citrate cycle (map00020), and six known carbon fixation pathways (map00710 and map00720) as well as some pathways of methane metabolism (map00680). The six carbon fixation pathways are: (1) reductive pentose phosphate cycle (Calvin cycle) in plants and cyanobacteria that perform oxygenic photosynthesis, (2) reductive citrate cycle in photosynthetic green sulfur bacteria and some chemolithoautotrophs, (3) 3-hydroxypropionate bi-cycle in photosynthetic green nonsulfur bacteria, two variants of 4-hydroxybutyrate pathways in Crenarchaeota called (4) hydroxypropionate-hydroxybutyrate cycle and (5) dicarboxylate-hydroxybutyrate cycle, and (6) reductive acetyl-CoA pathway in methanogenic bacteria.

## Glycolysis (Embden-Meyerhof pathway), glucose => pyruvate (module M00001, complete in this genome)
(1) alpha-D-Glucose => alpha-D-Glucose 6-phosphate. ATP + alpha-D-Glucose <=> ADP + alpha-D-Glucose 6-phosphate (R01786, EC 2.7.1.2). Catalysed by glucokinase: glk (HG718_12705).
(2) alpha-D-Glucose 6-phosphate <=> D-Fructose 6-phosphate (R13199, EC 5.3.1.9). Catalysed by glucose-6-phosphate isomerase: HG718_10440.
(3) D-Fructose 6-phosphate => D-Fructose 1,6-bisphosphate. ATP + D-Fructose 6-phosphate <=> ADP + D-Fructose 1,6-bisphosphate (R00756, EC 2.7.1.11). Catalysed by ATP-dependent phosphofructokinase / diphosphate-dependent phosphofructokinase: HG718_10535, HG718_10540.
(4) D-Fructose 1,6-bisphosphate <=> Glycerone phosphate + D-Glyceraldehyde 3-phosphate (R01068, EC 4.1.2.13). Catalysed by fructose-bisphosphate aldolase, class I: HG718_01965; fructose-bisphosphate aldolase, class I: HG718_03135.
(5) Glycerone phosphate <=> D-Glyceraldehyde 3-phosphate. D-Glyceraldehyde 3-phosphate <=> Glycerone phosphate (R01015, EC 5.3.1.1). Catalysed by triosephosphate isomerase (TIM): HG718_07460.
(6) D-Glyceraldehyde 3-phosphate <=> 3-Phospho-D-glyceroyl phosphate. D-Glyceraldehyde 3-phosphate + Orthophosphate + NAD+ <=> 3-Phospho-D-glyceroyl phosphate + NADH + H+ (R01061, EC 1.2.1.12). Catalysed by glyceraldehyde 3-phosphate dehydrogenase (phosphorylating): gap (HG718_01975).
(7) 3-Phospho-D-glyceroyl phosphate <=> 3-Phospho-D-glycerate. ATP + 3-Phospho-D-glycerate <=> ADP + 3-Phospho-D-glyceroyl phosphate (R01512, EC 2.7.2.3). Catalysed by phosphoglycerate kinase: pgk (HG718_01970).
(8) 3-Phospho-D-glycerate <=> 2-Phospho-D-glycerate. 2-Phospho-D-glycerate <=> 3-Phospho-D-glycerate (R01518, EC 5.4.2.11, 5.4.2.12). Catalysed by 2,3-bisphosphoglycerate-dependent phosphoglycerate mutase: HG718_13385; 2,3-bisphosphoglycerate-independent phosphoglycerate mutase: HG718_14985.
(9) 2-Phospho-D-glycerate <=> Phosphoenolpyruvate. 2-Phospho-D-glycerate <=> Phosphoenolpyruvate + H2O (R00658, EC 4.2.1.11). Catalysed by enolase 1/2/3: eno (HG718_07370).
(10) Phosphoenolpyruvate => Pyruvate. ATP + Pyruvate <=> ADP + Phosphoenolpyruvate (R00200, EC 2.7.1.40). Catalysed by pyruvate kinase: pyk (HG718_01735).

## Citrate cycle (TCA cycle, Krebs cycle) (module M00009, complete in this genome)
(1) Acetyl-CoA + Oxaloacetate <=> Citrate. Citrate + CoA <=> Acetyl-CoA + H2O + Oxaloacetate (R00351, EC 2.3.3.1). Catalysed by citrate synthase: gltA (HG718_07525).
(2) Citrate => Isocitrate. Citrate <=> cis-Aconitate + H2O (R01325, EC 4.2.1.3). Catalysed by aconitate hydratase: acnA (HG718_14580). Then: Isocitrate <=> cis-Aconitate + H2O (R01900, EC 4.2.1.3). Catalysed by aconitate hydratase: acnA. Alternatively: Citrate <=> Isocitrate (R01324, EC 4.2.1.3). Catalysed by aconitate hydratase: acnA.
(3) Isocitrate => 2-Oxoglutarate. Isocitrate + NADP+ <=> Oxalosuccinate + NADPH + H+ (R01899, EC 1.1.1.42). Catalysed by isocitrate dehydrogenase: HG718_04130, HG718_15455. Then: Oxalosuccinate <=> 2-Oxoglutarate + CO2 (R00268, EC 1.1.1.42). Catalysed by isocitrate dehydrogenase: HG718_04130, HG718_15455. Alternatively: Isocitrate + NADP+ <=> 2-Oxoglutarate + CO2 + NADPH + H+ (R00267, EC 1.1.1.42). Catalysed by isocitrate dehydrogenase: HG718_04130, HG718_15455.
(4) 2-Oxoglutarate + Enzyme N6-(lipoyl)lysine => [Dihydrolipoyllysine-residue succinyltransferase] S-succinyldihydrolipoyllysine. 2-Oxoglutarate + Thiamin diphosphate <=> 3-Carboxy-1-hydroxypropyl-ThPP + CO2 (R00621, EC 1.2.4.2). Catalysed by 2-oxoglutarate dehydrogenase E1 component: HG718_14895. Then: 3-Carboxy-1-hydroxypropyl-ThPP + Enzyme N6-(lipoyl)lysine <=> [Dihydrolipoyllysine-residue succinyltransferase] S-succinyldihydrolipoyllysine + Thiamin diphosphate (R03316, EC 1.2.4.2). Catalysed by 2-oxoglutarate dehydrogenase E1 component: HG718_14895. Alternatively: 2-Oxoglutarate + Enzyme N6-(lipoyl)lysine <=> [Dihydrolipoyllysine-residue succinyltransferase] S-succinyldihydrolipoyllysine + CO2 (R01700, EC 1.2.4.2). Catalysed by 2-oxoglutarate dehydrogenase E1 component: HG718_14895.
(5) [Dihydrolipoyllysine-residue succinyltransferase] S-succinyldihydrolipoyllysine => Succinyl-CoA + Enzyme N6-(dihydrolipoyl)lysine. Succinyl-CoA + Enzyme N6-(dihydrolipoyl)lysine <=> CoA + [Dihydrolipoyllysine-residue succinyltransferase] S-succinyldihydrolipoyllysine (R02570, EC 2.3.1.61). Catalysed by 2-oxoglutarate dehydrogenase E2 component (dihydrolipoamide succinyltransferase): odhB (HG718_14900).
(6) Enzyme N6-(dihydrolipoyl)lysine => Enzyme N6-(lipoyl)lysine. Enzyme N6-(dihydrolipoyl)lysine + NAD+ <=> Enzyme N6-(lipoyl)lysine + NADH + H+ (R07618, EC 1.8.1.4). Catalysed by dihydrolipoyl dehydrogenase: lpdA (HG718_07325), HG718_14910.
(7) Succinyl-CoA <=> Succinate. ATP + Succinate + CoA <=> ADP + Orthophosphate + Succinyl-CoA (R00405, EC 6.2.1.5). Catalysed by succinyl-CoA synthetase alpha subunit: sucD (HG718_14890); succinyl-CoA synthetase beta subunit: sucC (HG718_14885).
(8) Succinate <=> Fumarate. Quinone + Succinate <=> Hydroquinone + Fumarate (R02164, EC 1.3.5.1). Catalysed by succinate dehydrogenase flavoprotein subunit: HG718_14805; succinate dehydrogenase iron-sulfur subunit: HG718_14810; succinate dehydrogenase cytochrome b subunit: sdhC (HG718_14795); succinate dehydrogenase membrane anchor subunit: sdhD (HG718_14800).
(9) Fumarate <=> (S)-Malate. (S)-Malate <=> Fumarate + H2O (R01082, EC 4.2.1.2). Catalysed by fumarate hydratase, class II: fumC (HG718_03355).
(10) (S)-Malate <=> Oxaloacetate. (S)-Malate + NAD+ <=> Oxaloacetate + NADH + H+ (R00342, EC 1.1.1.37). Catalysed by malate dehydrogenase: mdh (HG718_14875).

## Glyoxylate cycle (module M00012, complete in this genome)
(1) Acetyl-CoA + Oxaloacetate <=> Citrate. Reaction R00351 (gltA), as in step 1 of module M00009.
(2) Citrate => cis-Aconitate. Reaction R01325 (acnA), as in step 2 of module M00009.
(3) cis-Aconitate => Isocitrate. Reaction R01900 (acnA), as in step 2 of module M00009.
(4) Isocitrate => Glyoxylate. Isocitrate <=> Succinate + Glyoxylate (R00479, EC 4.1.3.1). Catalysed by isocitrate/methylisocitrate lyase: aceA (HG718_02495).
(5) Acetyl-CoA + Glyoxylate => (S)-Malate. (S)-Malate + CoA <=> Acetyl-CoA + H2O + Glyoxylate (R00472, EC 2.3.3.9). Catalysed by malate synthase: HG718_09420. Alternatively: L-Malyl-CoA <=> Acetyl-CoA + Glyoxylate (R00473, EC 4.1.3.24). Catalysed by malyl-CoA/(S)-citramalyl-CoA lyase: HG718_00970. Then: L-Malyl-CoA + H2O <=> (S)-Malate + CoA (R10612). No gene is listed for this reaction.
(6) (S)-Malate <=> Oxaloacetate. Reaction R00342 (mdh), as in step 10 of module M00009.

## Pentose phosphate pathway, non-oxidative phase, fructose-6P => ribose-5P (module M00007, complete in this genome)
(1) D-Fructose 6-phosphate + D-Glyceraldehyde 3-phosphate <=> D-Erythrose 4-phosphate + D-Xylulose 5-phosphate (R01067, EC 2.2.1.1). Catalysed by transketolase: tkt (HG718_01980).
(2) D-Erythrose 4-phosphate + D-Fructose 6-phosphate <=> Sedoheptulose 7-phosphate + D-Glyceraldehyde 3-phosphate. Sedoheptulose 7-phosphate + D-Glyceraldehyde 3-phosphate <=> D-Erythrose 4-phosphate + D-Fructose 6-phosphate (R08575, EC 2.2.1.2). Catalysed by transaldolase: fsa (HG718_15465).
(3) Sedoheptulose 7-phosphate + D-Glyceraldehyde 3-phosphate <=> D-Ribose 5-phosphate + D-Xylulose 5-phosphate (R01641, EC 2.2.1.1). Catalysed by transketolase: tkt.
(4) D-Xylulose 5-phosphate <=> D-Ribulose 5-phosphate. D-Ribulose 5-phosphate <=> D-Xylulose 5-phosphate (R01529, EC 5.1.3.1). Catalysed by ribulose-phosphate 3-epimerase: HG718_14015.
(5) D-Ribulose 5-phosphate <=> D-Ribose 5-phosphate. D-Ribose 5-phosphate <=> D-Ribulose 5-phosphate (R01056, EC 5.3.1.6). Catalysed by ribose 5-phosphate isomerase A: rpiA (HG718_08605).

## Methylcitrate cycle (module M00982, complete in this genome)
(1) Oxaloacetate + Propanoyl-CoA <=> 2-Methylcitrate. Reaction R00931. No gene is listed for this step.
(2) 2-Methylcitrate => 2-Methyl-trans-aconitate. Reaction R11263. No gene is listed for this step.
(3) 2-Methyl-trans-aconitate => (Z)-But-2-ene-1,2,3-tricarboxylate. Reaction R11264. No gene is listed for this step.
Alternative to steps 2-3: 2-Methylcitrate => (Z)-But-2-ene-1,2,3-tricarboxylate. 2-Methylcitrate <=> (Z)-But-2-ene-1,2,3-tricarboxylate + H2O (R04424, EC 4.2.1.79). Catalysed by 2-methylcitrate dehydratase: HG718_01255.
(4) (Z)-But-2-ene-1,2,3-tricarboxylate <=> (2S,3R)-3-Hydroxybutane-1,2,3-tricarboxylate. (2S,3R)-3-Hydroxybutane-1,2,3-tricarboxylate <=> (Z)-But-2-ene-1,2,3-tricarboxylate + H2O (R04425, EC 4.2.1.99). Catalysed by aconitate hydratase A / 2-methylisocitrate dehydratase: acnA.
(5) (2S,3R)-3-Hydroxybutane-1,2,3-tricarboxylate <=> Succinate. (2S,3R)-3-Hydroxybutane-1,2,3-tricarboxylate <=> Pyruvate + Succinate (R00409, EC 4.1.3.30). Catalysed by isocitrate/methylisocitrate lyase: aceA; methylisocitrate lyase: prpB (HG718_01250).
(6) Succinate <=> Fumarate. Reaction R02164 (HG718_14805, HG718_14810, sdhC, sdhD), as in step 8 of module M00009.
(7) Fumarate <=> (S)-Malate. Reaction R01082 (fumC), as in step 9 of module M00009.
(8) (S)-Malate <=> Oxaloacetate. Reaction R00342 (mdh), as in step 10 of module M00009.

## Glycine cleavage system (module M00621, complete in this genome)
(1) Glycine + Lipoylprotein <=> [Protein]-S8-aminomethyldihydrolipoyllysine + CO2 (R03425, EC 1.4.4.2). Catalysed by glycine cleavage system P protein (glycine dehydrogenase) subunit 1: HG718_10150; glycine cleavage system P protein (glycine dehydrogenase) subunit 2: HG718_10145.
(2) [Protein]-S8-aminomethyldihydrolipoyllysine + Tetrahydrofolate <=> Dihydrolipoylprotein + 5,10-Methylenetetrahydrofolate + Ammonia (R04125, EC 2.1.2.10). Catalysed by glycine cleavage system T protein (aminomethyltransferase): HG718_08845, gcvT (HG718_10160).
(3) Dihydrolipoylprotein => Lipoylprotein. Dihydrolipoylprotein + NAD+ <=> Lipoylprotein + NADH + H+ (R03815, EC 1.8.1.4). Catalysed by dihydrolipoyl dehydrogenase: lpdA, HG718_14910.
(4) From the substrate of step 2: Glycine + Tetrahydrofolate => Ammonia + 5,10-Methylenetetrahydrofolate. Glycine + Tetrahydrofolate + NAD+ <=> 5,10-Methylenetetrahydrofolate + Ammonia + CO2 + NADH + H+ (R01221, EC 1.4.1.27). Catalysed by glycine cleavage system P protein (glycine dehydrogenase) subunit 1: HG718_10150; glycine cleavage system P protein (glycine dehydrogenase) subunit 2: HG718_10145; dihydrolipoyl dehydrogenase: lpdA, HG718_14910; glycine cleavage system T protein (aminomethyltransferase): HG718_08845, gcvT; glycine cleavage system H protein: gcvH (HG718_10155).

## Serine biosynthesis, glycerate-3P => serine (module M00020, complete in this genome)
(1) 3-Phospho-D-glycerate => 3-Phosphonooxypyruvate. 3-Phospho-D-glycerate + NAD+ <=> 3-Phosphonooxypyruvate + NADH + H+ (R01513, EC 1.1.1.95). Catalysed by D-3-phosphoglycerate dehydrogenase / 2-oxoglutarate reductase: HG718_02125.
(2) 3-Phosphonooxypyruvate => O-Phospho-L-serine. O-Phospho-L-serine + 2-Oxoglutarate <=> 3-Phosphonooxypyruvate + L-Glutamate (R04173, EC 2.6.1.52). Catalysed by phosphoserine aminotransferase: HG718_02120.
(3) O-Phospho-L-serine => L-Serine. O-Phospho-L-serine + H2O <=> L-Serine + Orthophosphate (R00582, EC 3.1.3.3). Catalysed by phosphoserine phosphatase: serB (HG718_03430); phosphoserine phosphatase: HG718_06840.

## Cysteine biosynthesis, serine => cysteine (module M00021, complete in this genome)
(1) L-Serine => O-Acetyl-L-serine. L-Serine + Acetyl-CoA <=> O-Acetyl-L-serine + CoA (R00586, EC 2.3.1.30). Catalysed by serine O-acetyltransferase: cysE (HG718_04360).
(2) O-Acetyl-L-serine + Hydrogen sulfide => L-Cysteine. O-Acetyl-L-serine + Hydrogen sulfide <=> L-Cysteine + Acetate (R00897, EC 2.5.1.47). Catalysed by cysteine synthase: HG718_06310, cysK (HG718_13010).

## CAM (Crassulacean acid metabolism), light (module M00169, complete in this genome)
(1) (S)-Malate <=> Pyruvate + CO2. (S)-Malate + NADP+ <=> Pyruvate + CO2 + NADPH + H+ (R00216, EC 1.1.1.40). Catalysed by malate dehydrogenase (oxaloacetate-decarboxylating)(NADP+): HG718_13275.
(2) Pyruvate => Phosphoenolpyruvate. ATP + Pyruvate + Orthophosphate <=> AMP + Phosphoenolpyruvate + Diphosphate (R00206, EC 2.7.9.1). Catalysed by pyruvate, orthophosphate dikinase: HG718_09970.

## Reductive pentose phosphate cycle (Calvin cycle) (module M00165, partly present)
(1) CO2 + D-Ribulose 1,5-bisphosphate => 3-Phospho-D-glycerate. Reaction R00024. No gene is listed for this step.
(2) 3-Phospho-D-glycerate <=> 3-Phospho-D-glyceroyl phosphate. Reaction R01512 (pgk), as in step 7 of module M00001.
(3) 3-Phospho-D-glyceroyl phosphate <=> D-Glyceraldehyde 3-phosphate. Reaction R01061 (gap), as in step 6 of module M00001.
(4) D-Glyceraldehyde 3-phosphate <=> Glycerone phosphate. Reaction R01015 (HG718_07460), as in step 5 of module M00001.
(5) D-Glyceraldehyde 3-phosphate + Glycerone phosphate <=> D-Fructose 1,6-bisphosphate. Reaction R01068 (HG718_01965, HG718_03135), as in step 4 of module M00001.
(6) D-Fructose 1,6-bisphosphate => D-Fructose 6-phosphate. D-Fructose 1,6-bisphosphate + H2O <=> D-Fructose 6-phosphate + Orthophosphate (R00762, EC 3.1.3.11). Catalysed by fructose-1,6-bisphosphatase II / sedoheptulose-1,7-bisphosphatase: glpX (HG718_06075).
(7) D-Fructose 6-phosphate + D-Glyceraldehyde 3-phosphate <=> D-Erythrose 4-phosphate + D-Xylulose 5-phosphate. Reaction R01067 (tkt), as in step 1 of module M00007.
(8) D-Erythrose 4-phosphate + Glycerone phosphate => Sedoheptulose 1,7-bisphosphate. Sedoheptulose 1,7-bisphosphate <=> Glycerone phosphate + D-Erythrose 4-phosphate (R01829, EC 4.1.2.13). Catalysed by fructose-bisphosphate aldolase, class I: HG718_01965; fructose-bisphosphate aldolase, class I: HG718_03135.
(9) From the product of step 7: D-Erythrose 4-phosphate + D-Fructose 6-phosphate <=> Sedoheptulose 7-phosphate + D-Glyceraldehyde 3-phosphate. Reaction R08575 (fsa), as in step 2 of module M00007.
(10) From the product of step 8: Sedoheptulose 1,7-bisphosphate => Sedoheptulose 7-phosphate. Sedoheptulose 1,7-bisphosphate + H2O <=> Sedoheptulose 7-phosphate + Orthophosphate (R01845, EC 3.1.3.11, 3.1.3.37). Catalysed by fructose-1,6-bisphosphatase II / sedoheptulose-1,7-bisphosphatase: glpX.
(11) Sedoheptulose 7-phosphate + D-Glyceraldehyde 3-phosphate <=> D-Ribose 5-phosphate + D-Xylulose 5-phosphate. Reaction R01641 (tkt), as in step 3 of module M00007.
(12) D-Ribose 5-phosphate <=> D-Ribulose 5-phosphate. Reaction R01056 (rpiA), as in step 5 of module M00007.
(13) From the product of step 11: D-Xylulose 5-phosphate <=> D-Ribulose 5-phosphate. Reaction R01529 (HG718_14015), as in step 4 of module M00007.
(14) D-Ribulose 5-phosphate => D-Ribulose 1,5-bisphosphate. Reaction R01523. No gene is listed for this step.

## Reductive citrate cycle (Arnon-Buchanan cycle) (module M00173, partly present)
(1) Acetyl-CoA <=> Pyruvate. Reaction R01196 or R10866. No gene is listed for this step.
(2) Pyruvate => Phosphoenolpyruvate. ATP + Pyruvate + H2O <=> AMP + Phosphoenolpyruvate + Orthophosphate (R00199, EC 2.7.9.2). Catalysed by pyruvate, water dikinase: ppsA (HG718_10790). Alternatively: Reaction R00206 (HG718_09970), as in step 2 of module M00169.
(3) Phosphoenolpyruvate => Oxaloacetate. Reaction R00345. No gene is listed for this step.
Alternative to steps 2-3: Pyruvate => Oxaloacetate. ATP + Pyruvate + HCO3- <=> ADP + Orthophosphate + Oxaloacetate (R00344, EC 6.4.1.1). Catalysed by pyruvate carboxylase: HG718_10740.
(4) Oxaloacetate <=> (S)-Malate. Reaction R00342 (mdh), as in step 10 of module M00009.
(5) (S)-Malate <=> Fumarate. Reaction R01082 (fumC), as in step 9 of module M00009.
(6) Fumarate <=> Succinate. Reaction R02164 (HG718_14805, HG718_14810, sdhC, sdhD), as in step 8 of module M00009.
(7) Succinate <=> Succinyl-CoA. Reaction R00405 (sucD, sucC), as in step 7 of module M00009.
(8) Succinyl-CoA <=> 2-Oxoglutarate. Reaction R01197. No gene is listed for this step.
(9) 2-Oxoglutarate <=> Isocitrate. Reaction R00267 (HG718_04130, HG718_15455), as in step 3 of module M00009.
(10) Isocitrate => cis-Aconitate. Reaction R01900 (acnA), as in step 2 of module M00009.
(11) cis-Aconitate => Citrate. Reaction R01325 (acnA), as in step 2 of module M00009.
(12) Citrate => (3S)-Citryl-CoA. Reaction R01322. No gene is listed for this step.
(13) (3S)-Citryl-CoA => Oxaloacetate + Acetyl-CoA. Reaction R00354. No gene is listed for this step.

## Further reactions
Acetyl-CoA => Malonyl-CoA. ATP + Acetyl-CoA + HCO3- <=> ADP + Orthophosphate + Malonyl-CoA (R00742, EC 6.4.1.2). Catalysed by acetyl-CoA carboxylase, biotin carboxylase subunit: accC (HG718_08095); acetyl-CoA carboxylase carboxyl transferase subunit alpha: HG718_00985; acetyl-CoA carboxylase carboxyl transferase subunit beta: HG718_12025; acetyl-CoA carboxylase biotin carboxyl carrier protein: HG718_06260, accB (HG718_08090).
3-Hydroxypropionyl-CoA => Propenoyl-CoA. 3-Hydroxypropionyl-CoA <=> Propenoyl-CoA + H2O (R03045, EC 4.2.1.17). Catalysed by 3-hydroxyacyl-CoA dehydrogenase / enoyl-CoA hydratase / 3-hydroxybutyryl-CoA epimerase: HG718_11255.
Propanoyl-CoA <=> L-erythro-3-Methylmalyl-CoA. Propanoyl-CoA + Glyoxylate <=> L-erythro-3-Methylmalyl-CoA (R00934, EC 4.1.3.24). Catalysed by malyl-CoA/(S)-citramalyl-CoA lyase: HG718_00970.
L-erythro-3-Methylmalyl-CoA <=> 2-Methylfumaryl-CoA. L-erythro-3-Methylmalyl-CoA <=> 2-Methylfumaryl-CoA + H2O (R05076, EC 4.2.1.148). Catalysed by 2-methylfumaryl-CoA hydratase: HG718_14780.
(3S)-Citramalyl-CoA <=> Acetyl-CoA + Pyruvate (R00237, EC 4.1.3.25). Catalysed by malyl-CoA/(S)-citramalyl-CoA lyase: HG718_00970.
Crotonoyl-CoA <=> (S)-3-Hydroxybutanoyl-CoA. (S)-3-Hydroxybutanoyl-CoA <=> Crotonoyl-CoA + H2O (R03026, EC 4.2.1.150, 4.2.1.17). Catalysed by short-chain-enoyl-CoA hydratase: HG718_14215; 3-hydroxyacyl-CoA dehydrogenase / enoyl-CoA hydratase / 3-hydroxybutyryl-CoA epimerase: HG718_11255.
(S)-3-Hydroxybutanoyl-CoA <=> Acetoacetyl-CoA. (S)-3-Hydroxybutanoyl-CoA + NAD+ <=> Acetoacetyl-CoA + NADH + H+ (R01975, EC 1.1.1.35). Catalysed by 3-hydroxyacyl-CoA dehydrogenase / enoyl-CoA hydratase / 3-hydroxybutyryl-CoA epimerase: HG718_11255; 3-hydroxyacyl-CoA dehydrogenase: HG718_01385.
Acetoacetyl-CoA <=> Acetyl-CoA. 2 Acetyl-CoA <=> CoA + Acetoacetyl-CoA (R00238, EC 2.3.1.9). Catalysed by acetyl-CoA C-acetyltransferase: HG718_06965, HG718_07850, HG718_08485, HG718_11115, HG718_11260, HG718_15295.
(2S)-Methylsuccinyl-CoA => 2-Methylfumaryl-CoA. (2S)-Methylsuccinyl-CoA + Electron-transferring flavoprotein <=> 2-Methylfumaryl-CoA + Reduced electron-transferring flavoprotein (R09293, EC 1.3.8.12). Catalysed by (2S)-methylsuccinyl-CoA dehydrogenase: HG718_00340.
Glycine => L-Serine. 5,10-Methylenetetrahydrofolate + Glycine + H2O <=> Tetrahydrofolate + L-Serine (R00945, EC 2.1.2.1). Catalysed by glycine hydroxymethyltransferase: HG718_05865.
D-Glycerate => 3-Phospho-D-glycerate. ATP + D-Glycerate <=> ADP + 3-Phospho-D-glycerate (R01514, EC 2.7.1.31). Catalysed by D-glycerate 3-kinase: HG718_15290.
Acetate => Acetyl-CoA. ATP + Acetate + CoA <=> AMP + Diphosphate + Acetyl-CoA (R00235, EC 6.2.1.1). Catalysed by acetyl-CoA synthetase: acs (HG718_14055).
10-Formyltetrahydrofolate => 5,10-Methenyltetrahydrofolate. 5,10-Methenyltetrahydrofolate + H2O <=> 10-Formyltetrahydrofolate + H+ (R01655, EC 3.5.4.9). Catalysed by methylenetetrahydrofolate dehydrogenase (NADP+) / methenyltetrahydrofolate cyclohydrolase: folD (HG718_14345).
5,10-Methenyltetrahydrofolate => 5,10-Methylenetetrahydrofolate. 5,10-Methylenetetrahydrofolate + NADP+ <=> 5,10-Methenyltetrahydrofolate + NADPH (R01220, EC 1.5.1.5). Catalysed by methylenetetrahydrofolate dehydrogenase (NADP+) / methenyltetrahydrofolate cyclohydrolase: folD.
5,10-Methylenetetrahydrofolate => 5-Methyltetrahydrofolate. 5-Methyltetrahydrofolate + NAD+ <=> 5,10-Methylenetetrahydrofolate + NADH + H+ (R07168, EC 1.5.1.54). Catalysed by methylenetetrahydrofolate reductase (NADH): metF (HG718_03155).
Propanoyl-CoA => Propenoyl-CoA. Electron-transferring flavoprotein + Propanoyl-CoA <=> Reduced electron-transferring flavoprotein + Propenoyl-CoA (R04432, EC 1.3.8.1). Catalysed by butyryl-CoA dehydrogenase: HG718_15385.
3-Oxopropanoate => Acetyl-CoA. 3-Oxopropanoate + CoA + NAD+ <=> Acetyl-CoA + CO2 + NADH + H+ (R00705, EC 1.2.1.18, 1.2.1.27). Catalysed by malonate-semialdehyde dehydrogenase (acetylating) / methylmalonate-semialdehyde dehydrogenase: HG718_14850.
3-Oxopropanoate => Acetyl-CoA. 3-Oxopropanoate + CoA + NADP+ <=> Acetyl-CoA + CO2 + NADPH + H+ (R00706, EC 1.2.1.18). Catalysed by malonate-semialdehyde dehydrogenase (acetylating) / methylmalonate-semialdehyde dehydrogenase: HG718_14850.
Oxaloacetate => Phosphoenolpyruvate. ATP + Oxaloacetate <=> ADP + Phosphoenolpyruvate + CO2 (R00341, EC 4.1.1.49). Catalysed by phosphoenolpyruvate carboxykinase (ATP): HG718_11920.
D-Ribose 5-phosphate <=> 5-Phospho-alpha-D-ribose 1-diphosphate. ATP + D-Ribose 5-phosphate <=> AMP + 5-Phospho-alpha-D-ribose 1-diphosphate (R01049, EC 2.7.6.1). Catalysed by ribose-phosphate pyrophosphokinase: HG718_02735.
Pyruvate => Acetyl-CoA. Pyruvate + CoA + NAD+ <=> Acetyl-CoA + CO2 + NADH + H+ (R00209, EC 1.2.1.104). Catalysed by pyruvate dehydrogenase E1 component subunit alpha: pdhA (HG718_07345); pyruvate dehydrogenase E1 component subunit beta: HG718_07340; dihydrolipoyl dehydrogenase: lpdA, HG718_14910; pyruvate dehydrogenase E2 component (dihydrolipoyllysine-residue acetyltransferase): HG718_07330.
Succinate semialdehyde <=> 4-Hydroxybutanoic acid. 4-Hydroxybutanoic acid + NAD+ <=> Succinate semialdehyde + NADH + H+ (R01644, EC 1.1.1.61). Catalysed by 4-hydroxybutyrate dehydrogenase: HG718_08235.
Butanoyl-CoA => Crotonoyl-CoA. Butanoyl-CoA + FAD <=> FADH2 + Crotonoyl-CoA (R01175, EC 1.3.8.1). Catalysed by butyryl-CoA dehydrogenase: HG718_15385.
(S)-3-Hydroxybutanoyl-CoA <=> Acetoacetyl-CoA. (S)-3-Hydroxybutanoyl-CoA + NADP+ <=> Acetoacetyl-CoA + NADPH + H+ (R01976, EC 1.1.1.157). Catalysed by 3-hydroxybutyryl-CoA dehydrogenase: HG718_00290.
2-Oxoglutarate => Succinyl-CoA. 2-Oxoglutarate + CoA + NAD+ <=> Succinyl-CoA + CO2 + NADH + H+ (R08549, EC 1.2.1.105). Catalysed by 2-oxoglutarate dehydrogenase E1 component: HG718_14895; dihydrolipoyl dehydrogenase: lpdA, HG718_14910; 2-oxoglutarate dehydrogenase E2 component (dihydrolipoamide succinyltransferase): odhB.
alpha-D-Glucose 6-phosphate <=> beta-D-Fructose 6-phosphate (R02740, EC 5.3.1.9). Catalysed by glucose-6-phosphate isomerase: HG718_10440.
L-Serine => Ammonia + Pyruvate. L-Serine <=> Pyruvate + Ammonia (R00220, EC 4.3.1.19). Catalysed by threonine dehydratase: HG718_03640.
Formaldehyde => Formate. S-(Hydroxymethyl)glutathione + NAD+ <=> S-Formylglutathione + NADH + H+ (R06983, EC 1.1.1.284). Catalysed by S-(hydroxymethyl)glutathione dehydrogenase / alcohol dehydrogenase: HG718_06690.
Links beta-D-Glucose and D-Glucono-1,5-lactone. beta-D-Glucose + NAD+ <=> D-Glucono-1,5-lactone + NADH + H+ (R01520, EC 1.1.1.47). Catalysed by glucose 1-dehydrogenase: HG718_01875, HG718_06135.
D-Glucono-1,5-lactone => D-Gluconic acid. D-Glucono-1,5-lactone + H2O <=> D-Gluconic acid (R01519, EC 3.1.1.17). Catalysed by gluconolactonase: HG718_02890, HG718_03390.
Links beta-D-Glucose and D-Glucono-1,5-lactone. beta-D-Glucose + NADP+ <=> D-Glucono-1,5-lactone + NADPH + H+ (R01521, EC 1.1.1.47). Catalysed by glucose 1-dehydrogenase: HG718_01875, HG718_06135.

## Modules complete in this genome
Serine biosynthesis, glycerate-3P => serine (M00020)
Cysteine biosynthesis, serine => cysteine (M00021)
Citrate cycle, first carbon oxidation, oxaloacetate => 2-oxoglutarate (M00010)
Citrate cycle, second carbon oxidation, 2-oxoglutarate => oxaloacetate (M00011)
Glyoxylate cycle (M00012)
Glycolysis, core module involving three-carbon compounds (M00002)
PRPP biosynthesis, ribose-5P => PRPP (M00005)
Glycolysis (Embden-Meyerhof pathway), glucose => pyruvate (M00001)
Pentose phosphate pathway, non-oxidative phase, fructose-6P => ribose-5P (M00007)
Citrate cycle (TCA cycle, Krebs cycle) (M00009)
Glycine cleavage system (M00621)
Pyruvate oxidation, pyruvate => acetyl-CoA (M00307)
CAM (Crassulacean acid metabolism), light (M00169)
Methylcitrate cycle (M00982)
